# Cationic antimicrobial peptide (CAMP) resistance - Diaphorobacter sp. JS3051
KEGG pathway dis01503
Organism: Diaphorobacter sp. JS3051 (Prokaryotes > Bacteria > Betaproteobacteria > Diaphorobacter)
Derived from the reference map by orthology, which does not show that the pathway is active here.
Only part of this genome's gene assignments is listed here.
Class: Human Diseases > Drug resistance: antimicrobial

## Interactions and regulation (reference wiring, genes placed by orthology)
* lpxA activates KDO2-lipid A.

## Genes
* lpxA (I3K84_06385): UDP-N-acetylglucosamine acyltransferase [K00677; EC 2.3.1.129]
* I3K84_11395: efflux RND transporter periplasmic adaptor subunit [K03585]
